CfelisWinnie (maureencarey/paradigm): Fatty acid elongation
Organism: an organism or community that the file does not name
7 reactions and 2 genes.
The model file names no subsystems; reactions are grouped by the subsystem or pathway that their identifiers have in BiGG, VMH, KEGG or MetaCyc, so a group may be only a fragment of its pathway.

1. B-ketoacyl synthetase (palmitate, n-C16:0), EC 2.3.1.41, 2.3.1.85
   Acetyl-CoA + 20 H+ + 7 Malonyl CoA C24H33N7O19P3S + 14 Nicotinamide adenine dinucleotide phosphate - reduced → 7 CO2 + 8 Coenzyme A + 6 H2O + Hexadecanoate (n-C16:0) + 14 Nicotinamide adenine dinucleotide phosphate  (cytosol)
   Genes: CF000920.mRNA-p1 [CF000920_._mRNA-p1]

2. Fatty acyl CoA synthase  n C80CoA   lumped reaction, EC 2.3.1.86
   Acetyl-CoA + 9 H+ + 3 Malonyl CoA C24H33N7O19P3S + 6 Nicotinamide adenine dinucleotide phosphate - reduced → 3 CO2 + 3 Coenzyme A + 3 H2O + 6 Nicotinamide adenine dinucleotide phosphate + Octanoyl-CoA (n-C8:0CoA)  (cytosol)
   Genes: CF000389.mRNA-p1 [CF000389_._mRNA-p1]

3. Fatty acyl CoA synthase  n C100CoA, EC 2.3.1.86
   3 H+ + Malonyl CoA C24H33N7O19P3S + 2 Nicotinamide adenine dinucleotide phosphate - reduced + Octanoyl-CoA (n-C8:0CoA) → CO2 + Coenzyme A + Decanoyl-CoA (n-C10:0CoA) + H2O + 2 Nicotinamide adenine dinucleotide phosphate  (cytosol)
   Genes: CF000389.mRNA-p1 [CF000389_._mRNA-p1]

4. Fatty acyl CoA synthase  n C120CoA, EC 2.3.1.86
   Decanoyl-CoA (n-C10:0CoA) + 3 H+ + Malonyl CoA C24H33N7O19P3S + 2 Nicotinamide adenine dinucleotide phosphate - reduced → CO2 + Coenzyme A + Dodecanoyl-CoA (n-C12:0CoA) + H2O + 2 Nicotinamide adenine dinucleotide phosphate  (cytosol)
   Genes: CF000389.mRNA-p1 [CF000389_._mRNA-p1]

5. Fatty acyl CoA synthase  n C140CoA, EC 2.3.1.86
   Dodecanoyl-CoA (n-C12:0CoA) + 3 H+ + Malonyl CoA C24H33N7O19P3S + 2 Nicotinamide adenine dinucleotide phosphate - reduced → CO2 + Coenzyme A + H2O + 2 Nicotinamide adenine dinucleotide phosphate + Tetradecanoyl-CoA (n-C14:0CoA)  (cytosol)
   Genes: CF000389.mRNA-p1 [CF000389_._mRNA-p1]

6. Fatty acyl CoA synthase  n C160CoA, EC 2.3.1.86
   3 H+ + Malonyl CoA C24H33N7O19P3S + 2 Nicotinamide adenine dinucleotide phosphate - reduced + Tetradecanoyl-CoA (n-C14:0CoA) → CO2 + Coenzyme A + H2O + 2 Nicotinamide adenine dinucleotide phosphate + Palmitoyl-CoA (n-C16:0CoA)  (cytosol)
   Genes: CF000389.mRNA-p1 [CF000389_._mRNA-p1]

7. Fatty acyl CoA synthase  n C180CoA, EC 2.3.1.86
   3 H+ + Malonyl CoA C24H33N7O19P3S + 2 Nicotinamide adenine dinucleotide phosphate - reduced + Palmitoyl-CoA (n-C16:0CoA) → CO2 + Coenzyme A + H2O + 2 Nicotinamide adenine dinucleotide phosphate + Stearoyl-CoA (n-C18:0CoA)  (cytosol)
   Genes: CF000389.mRNA-p1 [CF000389_._mRNA-p1]